A KEGG organism pathway
Organism: Actinomyces sp. oral taxon 897 (Prokaryotes > Bacteria > Actinomycetota > Actinomyces)
Projected from a reference pathway through KEGG orthologs, so not all of it need apply to this organism.

[Reaction sequence 1]
(1) L-Glutamate => L-Glutamyl 5-phosphate. ATP + L-Glutamate <=> ADP + L-Glutamyl 5-phosphate (R00239, EC 2.7.2.11). Catalysed by glutamate 5-kinase: proB (C3V41_04535).
(2) L-Glutamyl 5-phosphate => L-Glutamate 5-semialdehyde. L-Glutamate 5-semialdehyde + Orthophosphate + NADP+ <=> L-Glutamyl 5-phosphate + NADPH + H+ (R03313, EC 1.2.1.41). Catalysed by glutamate-5-semialdehyde dehydrogenase: C3V41_04530.
(3) L-Glutamate 5-semialdehyde <=> (S)-1-Pyrroline-5-carboxylate. L-Glutamate 5-semialdehyde <=> (S)-1-Pyrroline-5-carboxylate + H2O (R03314). Non-enzymatic.
(4) (S)-1-Pyrroline-5-carboxylate <=> L-Proline. L-Proline + NADP+ <=> (S)-1-Pyrroline-5-carboxylate + NADPH + H+ (R01251, EC 1.5.1.2). Catalysed by pyrroline-5-carboxylate reductase: proC (C3V41_00640).

[Reaction sequence 2]
(1) L-Proline => (S)-1-Pyrroline-5-carboxylate. L-Proline + Quinone <=> (S)-1-Pyrroline-5-carboxylate + Hydroquinone (R01253, EC 1.5.5.2). Catalysed by RHH-type transcriptional regulator, proline utilization regulon repressor / proline dehydrogenase / delta 1-pyrroline-5-carboxylate dehydrogenase: C3V41_02680.
(2) (S)-1-Pyrroline-5-carboxylate <=> L-Glutamate 5-semialdehyde. L-Glutamate 5-semialdehyde <=> (S)-1-Pyrroline-5-carboxylate + H2O (R03314). Non-enzymatic.
(3) L-Glutamate 5-semialdehyde => L-Glutamate. L-Glutamate 5-semialdehyde + NADP+ + H2O <=> L-Glutamate + NADPH + H+ (R13148, EC 1.2.1.88). Catalysed by RHH-type transcriptional regulator, proline utilization regulon repressor / proline dehydrogenase / delta 1-pyrroline-5-carboxylate dehydrogenase: C3V41_02680.

[Reaction sequence 3 (genes listed for only part of it)]
(1) L-Arginine => Agmatine. Reaction R00566. No gene is listed for this step.
(2) Agmatine => Putrescine. Reaction R01157. No gene is listed for this step.
(3) New starting compound: S-Adenosyl-L-methionine => S-Adenosylmethioninamine. S-Adenosyl-L-methionine + H+ <=> S-Adenosylmethioninamine + CO2 (R00178, EC 4.1.1.50). Catalysed by S-adenosylmethionine decarboxylase: C3V41_07990.
(4) S-Adenosylmethioninamine + Putrescine => Spermidine. S-Adenosylmethioninamine + Putrescine <=> 5'-Methylthioadenosine + Spermidine (R01920, EC 2.5.1.16). Catalysed by spermidine synthase: C3V41_08010.

[Further reactions]
(S)-1-Pyrroline-5-carboxylate <=> L-Proline. L-Proline + NAD+ <=> (S)-1-Pyrroline-5-carboxylate + NADH + H+ (R01248, EC 1.5.1.2). Catalysed by pyrroline-5-carboxylate reductase: proC.
L-Glutamate 5-semialdehyde => L-Glutamate. L-Glutamate 5-semialdehyde + NAD+ + H2O <=> L-Glutamate + NADH + H+ (R00245, EC 1.2.1.88). Catalysed by RHH-type transcriptional regulator, proline utilization regulon repressor / proline dehydrogenase / delta 1-pyrroline-5-carboxylate dehydrogenase: C3V41_02680.
(S)-1-Pyrroline-5-carboxylate => L-Glutamate. (S)-1-Pyrroline-5-carboxylate + NAD+ + 2 H2O <=> L-Glutamate + NADH + H+ (R00707, EC 1.2.1.88). Catalysed by RHH-type transcriptional regulator, proline utilization regulon repressor / proline dehydrogenase / delta 1-pyrroline-5-carboxylate dehydrogenase: C3V41_02680.
L-1-Pyrroline-3-hydroxy-5-carboxylate => Hydroxyproline. Hydroxyproline + NAD+ <=> L-1-Pyrroline-3-hydroxy-5-carboxylate + NADH + H+ (R03291, EC 1.5.1.2). Catalysed by pyrroline-5-carboxylate reductase: proC.
L-1-Pyrroline-3-hydroxy-5-carboxylate => Hydroxyproline. Hydroxyproline + NADP+ <=> L-1-Pyrroline-3-hydroxy-5-carboxylate + NADPH + H+ (R03293, EC 1.5.1.2). Catalysed by pyrroline-5-carboxylate reductase: proC.
L-4-Hydroxyglutamate semialdehyde => L-erythro-4-Hydroxyglutamate. L-erythro-4-Hydroxyglutamate + NADH + H+ <=> L-4-Hydroxyglutamate semialdehyde + NAD+ + H2O (R05051, EC 1.2.1.88). Catalysed by RHH-type transcriptional regulator, proline utilization regulon repressor / proline dehydrogenase / delta 1-pyrroline-5-carboxylate dehydrogenase: C3V41_02680.
L-erythro-4-Hydroxyglutamate => (4R)-4-Hydroxy-2-oxoglutarate. L-erythro-4-Hydroxyglutamate + 2-Oxoglutarate <=> (4R)-4-Hydroxy-2-oxoglutarate + L-Glutamate (R05052, EC 2.6.1.1). Catalysed by aspartate aminotransferase: C3V41_07145.
L-1-Pyrroline-3-hydroxy-5-carboxylate => L-erythro-4-Hydroxyglutamate. L-1-Pyrroline-3-hydroxy-5-carboxylate + NAD+ + 2 H2O <=> L-erythro-4-Hydroxyglutamate + NADH + H+ (R04444, EC 1.2.1.88). Catalysed by RHH-type transcriptional regulator, proline utilization regulon repressor / proline dehydrogenase / delta 1-pyrroline-5-carboxylate dehydrogenase: C3V41_02680.
L-1-Pyrroline-3-hydroxy-5-carboxylate => L-erythro-4-Hydroxyglutamate. L-1-Pyrroline-3-hydroxy-5-carboxylate + NADP+ + 2 H2O <=> L-erythro-4-Hydroxyglutamate + NADPH + H+ (R04445, EC 1.2.1.88). Catalysed by RHH-type transcriptional regulator, proline utilization regulon repressor / proline dehydrogenase / delta 1-pyrroline-5-carboxylate dehydrogenase: C3V41_02680.
Peptide => L-Proline. Peptide + H2O <=> L-Proline + Peptide (R00135, EC 3.4.11.5). Catalysed by proline iminopeptidase: pip (C3V41_00925).

The pathway described above: Arginine and proline metabolism - Actinomyces sp. oral taxon 897
KEGG pathway acto00330
Class: Metabolism > Amino acid metabolism

[Modules complete in this genome]
Proline biosynthesis, glutamate => proline (M00015)
Proline degradation, proline => glutamate (M00970)
